modelKMX_EST (edkerk/pcSecYeastSpecies): Transport (part 84 of 110)
Organism: an organism or community that the file does not name
21473 reactions and 269 genes.
The model file names no subsystems; reactions are grouped by the subsystem or pathway that their identifiers have in BiGG, VMH, KEGG or MetaCyc, so a group may be only a fragment of its pathway.

15183. active diffusion: D-mannitol [c]=>[e] (r_1225_12)
   ATP [cytoplasm] + H2O [cytoplasm] + D-mannitol [cytoplasm] → H+ [cytoplasm] + ADP [cytoplasm] + phosphate [cytoplasm] + D-mannitol [extracellular]
   Genes: KLMA_20093

15184. active diffusion: D-mannitol [e]<=>[c] (r_1226_4)
   ATP [cytoplasm] + H2O [cytoplasm] + D-mannitol [extracellular] → H+ [cytoplasm] + ADP [cytoplasm] + phosphate [cytoplasm] + D-mannitol [cytoplasm]
   Genes: KLMA_10653

15185. active diffusion: D-mannitol [c]=>[e] (r_1225_13)
   ATP [cytoplasm] + H2O [cytoplasm] + D-mannitol [cytoplasm] → H+ [cytoplasm] + ADP [cytoplasm] + phosphate [cytoplasm] + D-mannitol [extracellular]
   Genes: KLMA_50087

15186. symport: D-mannitol, H+ [e]<=>[c] (r_1338_10_fwd)
   H+ [extracellular] + D-mannitol [extracellular] → H+ [cytoplasm] + D-mannitol [cytoplasm]
   Genes: KLMA_50362

15187. active diffusion: D-mannitol [c]=>[e] (r_1225_14)
   ATP [cytoplasm] + H2O [cytoplasm] + D-mannitol [cytoplasm] → H+ [cytoplasm] + ADP [cytoplasm] + phosphate [cytoplasm] + D-mannitol [extracellular]
   Genes: KLMA_10353

15188. symport: D-mannitol, H+ [e]<=>[c] (r_1338_11_fwd)
   H+ [extracellular] + D-mannitol [extracellular] → H+ [cytoplasm] + D-mannitol [cytoplasm]
   Genes: KLMA_20402

15189. active diffusion: D-mannitol [c]=>[e] (r_1225_15)
   ATP [cytoplasm] + H2O [cytoplasm] + D-mannitol [cytoplasm] → H+ [cytoplasm] + ADP [cytoplasm] + phosphate [cytoplasm] + D-mannitol [extracellular]
   Genes: KLMA_60294

15190. symport: D-mannitol, H+ [e]<=>[c] (r_1338_12_fwd)
   H+ [extracellular] + D-mannitol [extracellular] → H+ [cytoplasm] + D-mannitol [cytoplasm]
   Genes: KLMA_20580

15191. active diffusion: D-mannitol [c]=>[e] (r_1225_16)
   ATP [cytoplasm] + H2O [cytoplasm] + D-mannitol [cytoplasm] → H+ [cytoplasm] + ADP [cytoplasm] + phosphate [cytoplasm] + D-mannitol [extracellular]
   Genes: KLMA_50195

15192. symport: D-mannitol, H+ [e]<=>[c] (r_1338_13_fwd)
   H+ [extracellular] + D-mannitol [extracellular] → H+ [cytoplasm] + D-mannitol [cytoplasm]
   Genes: KLMA_70050

15193. active diffusion: D-mannitol [c]=>[e] (r_1225_17)
   ATP [cytoplasm] + H2O [cytoplasm] + D-mannitol [cytoplasm] → H+ [cytoplasm] + ADP [cytoplasm] + phosphate [cytoplasm] + D-mannitol [extracellular]
   Genes: KLMA_20731

15194. symport: D-mannitol, H+ [e]<=>[c] (r_1338_14_fwd)
   H+ [extracellular] + D-mannitol [extracellular] → H+ [cytoplasm] + D-mannitol [cytoplasm]
   Genes: KLMA_20830

15195. active diffusion: D-mannitol [c]=>[e] (r_1225_18)
   ATP [cytoplasm] + H2O [cytoplasm] + D-mannitol [cytoplasm] → H+ [cytoplasm] + ADP [cytoplasm] + phosphate [cytoplasm] + D-mannitol [extracellular]
   Genes: KLMA_70202

15196. symport: D-mannitol, H+ [e]<=>[c] (r_1338_15_fwd)
   H+ [extracellular] + D-mannitol [extracellular] → H+ [cytoplasm] + D-mannitol [cytoplasm]
   Genes: KLMA_30010

15197. active diffusion: D-mannitol [c]=>[e] (r_1225_19)
   ATP [cytoplasm] + H2O [cytoplasm] + D-mannitol [cytoplasm] → H+ [cytoplasm] + ADP [cytoplasm] + phosphate [cytoplasm] + D-mannitol [extracellular]
   Genes: KLMA_40309

15198. symport: D-mannitol, H+ [e]<=>[c] (r_1338_16_fwd)
   H+ [extracellular] + D-mannitol [extracellular] → H+ [cytoplasm] + D-mannitol [cytoplasm]
   Genes: KLMA_30728

15199. active diffusion: D-mannitol [c]=>[e] (r_1225_2)
   ATP [cytoplasm] + H2O [cytoplasm] + D-mannitol [cytoplasm] → H+ [cytoplasm] + ADP [cytoplasm] + phosphate [cytoplasm] + D-mannitol [extracellular]
   Genes: KLMA_30456

15200. symport: D-mannitol, H+ [e]<=>[c] (r_1338_17_fwd)
   H+ [extracellular] + D-mannitol [extracellular] → H+ [cytoplasm] + D-mannitol [cytoplasm]
   Genes: KLMA_80005

15201. active diffusion: D-mannitol [c]=>[e] (r_1225_20)
   ATP [cytoplasm] + H2O [cytoplasm] + D-mannitol [cytoplasm] → H+ [cytoplasm] + ADP [cytoplasm] + phosphate [cytoplasm] + D-mannitol [extracellular]
   Genes: KLMA_40459

15202. symport: D-mannitol, H+ [e]<=>[c] (r_1338_18_fwd)
   H+ [extracellular] + D-mannitol [extracellular] → H+ [cytoplasm] + D-mannitol [cytoplasm]
   Genes: KLMA_20638

15203. active diffusion: D-mannitol [c]=>[e] (r_1225_3)
   ATP [cytoplasm] + H2O [cytoplasm] + D-mannitol [cytoplasm] → H+ [cytoplasm] + ADP [cytoplasm] + phosphate [cytoplasm] + D-mannitol [extracellular]
   Genes: KLMA_40511

15204. symport: D-mannitol, H+ [e]<=>[c] (r_1338_19_fwd)
   H+ [extracellular] + D-mannitol [extracellular] → H+ [cytoplasm] + D-mannitol [cytoplasm]
   Genes: KLMA_50363

15205. active diffusion: D-mannitol [c]=>[e] (r_1225_4)
   ATP [cytoplasm] + H2O [cytoplasm] + D-mannitol [cytoplasm] → H+ [cytoplasm] + ADP [cytoplasm] + phosphate [cytoplasm] + D-mannitol [extracellular]
   Genes: KLMA_60198

15206. symport: D-mannitol, H+ [e]<=>[c] (r_1338_1_fwd)
   H+ [extracellular] + D-mannitol [extracellular] → H+ [cytoplasm] + D-mannitol [cytoplasm]
   Genes: KLMA_10545

15207. active diffusion: D-mannitol [c]=>[e] (r_1225_5)
   ATP [cytoplasm] + H2O [cytoplasm] + D-mannitol [cytoplasm] → H+ [cytoplasm] + ADP [cytoplasm] + phosphate [cytoplasm] + D-mannitol [extracellular]
   Genes: KLMA_70295

15208. symport: D-mannitol, H+ [e]<=>[c] (r_1338_20_fwd)
   H+ [extracellular] + D-mannitol [extracellular] → H+ [cytoplasm] + D-mannitol [cytoplasm]
   Genes: KLMA_50364

15209. active diffusion: D-mannitol [c]=>[e] (r_1225_6)
   ATP [cytoplasm] + H2O [cytoplasm] + D-mannitol [cytoplasm] → H+ [cytoplasm] + ADP [cytoplasm] + phosphate [cytoplasm] + D-mannitol [extracellular]
   Genes: KLMA_20626

15210. symport: D-mannitol, H+ [e]<=>[c] (r_1338_21_fwd)
   H+ [extracellular] + D-mannitol [extracellular] → H+ [cytoplasm] + D-mannitol [cytoplasm]
   Genes: KLMA_60507

15211. active diffusion: D-mannitol [c]=>[e] (r_1225_7)
   ATP [cytoplasm] + H2O [cytoplasm] + D-mannitol [cytoplasm] → H+ [cytoplasm] + ADP [cytoplasm] + phosphate [cytoplasm] + D-mannitol [extracellular]
   Genes: KLMA_20193

15212. symport: D-mannitol, H+ [e]<=>[c] (r_1338_22_fwd)
   H+ [extracellular] + D-mannitol [extracellular] → H+ [cytoplasm] + D-mannitol [cytoplasm]
   Genes: KLMA_30607

15213. active diffusion: D-mannitol [c]=>[e] (r_1225_8)
   ATP [cytoplasm] + H2O [cytoplasm] + D-mannitol [cytoplasm] → H+ [cytoplasm] + ADP [cytoplasm] + phosphate [cytoplasm] + D-mannitol [extracellular]
   Genes: KLMA_80337

15214. symport: D-mannitol, H+ [e]<=>[c] (r_1338_23_fwd)
   H+ [extracellular] + D-mannitol [extracellular] → H+ [cytoplasm] + D-mannitol [cytoplasm]
   Genes: KLMA_60180

15215. active diffusion: D-mannitol [c]=>[e] (r_1225_9)
   ATP [cytoplasm] + H2O [cytoplasm] + D-mannitol [cytoplasm] → H+ [cytoplasm] + ADP [cytoplasm] + phosphate [cytoplasm] + D-mannitol [extracellular]
   Genes: KLMA_50550

15216. symport: D-mannitol, H+ [e]<=>[c] (r_1338_24_fwd)
   H+ [extracellular] + D-mannitol [extracellular] → H+ [cytoplasm] + D-mannitol [cytoplasm]
   Genes: KLMA_70145

15217. symport: D-mannitol, H+ [e]<=>[c] (r_1338_10_rvs)
   H+ [cytoplasm] + D-mannitol [cytoplasm] → H+ [extracellular] + D-mannitol [extracellular]
   Genes: KLMA_50362

15218. symport: D-mannitol, H+ [e]<=>[c] (r_1338_25_fwd)
   H+ [extracellular] + D-mannitol [extracellular] → H+ [cytoplasm] + D-mannitol [cytoplasm]
   Genes: KLMA_80101

15219. symport: D-mannitol, H+ [e]<=>[c] (r_1338_11_rvs)
   H+ [cytoplasm] + D-mannitol [cytoplasm] → H+ [extracellular] + D-mannitol [extracellular]
   Genes: KLMA_20402

15220. symport: D-mannitol, H+ [e]<=>[c] (r_1338_2_fwd)
   H+ [extracellular] + D-mannitol [extracellular] → H+ [cytoplasm] + D-mannitol [cytoplasm]
   Genes: KLMA_10546

15221. symport: D-mannitol, H+ [e]<=>[c] (r_1338_12_rvs)
   H+ [cytoplasm] + D-mannitol [cytoplasm] → H+ [extracellular] + D-mannitol [extracellular]
   Genes: KLMA_20580

15222. symport: D-mannitol, H+ [e]<=>[c] (r_1338_3_fwd)
   H+ [extracellular] + D-mannitol [extracellular] → H+ [cytoplasm] + D-mannitol [cytoplasm]
   Genes: KLMA_10547

15223. symport: D-mannitol, H+ [e]<=>[c] (r_1338_13_rvs)
   H+ [cytoplasm] + D-mannitol [cytoplasm] → H+ [extracellular] + D-mannitol [extracellular]
   Genes: KLMA_70050

15224. symport: D-mannitol, H+ [e]<=>[c] (r_1338_4_fwd)
   H+ [extracellular] + D-mannitol [extracellular] → H+ [cytoplasm] + D-mannitol [cytoplasm]
   Genes: KLMA_50032

15225. symport: D-mannitol, H+ [e]<=>[c] (r_1338_14_rvs)
   H+ [cytoplasm] + D-mannitol [cytoplasm] → H+ [extracellular] + D-mannitol [extracellular]
   Genes: KLMA_20830

15226. symport: D-mannitol, H+ [e]<=>[c] (r_1338_5_fwd)
   H+ [extracellular] + D-mannitol [extracellular] → H+ [cytoplasm] + D-mannitol [cytoplasm]
   Genes: KLMA_80389

15227. symport: D-mannitol, H+ [e]<=>[c] (r_1338_15_rvs)
   H+ [cytoplasm] + D-mannitol [cytoplasm] → H+ [extracellular] + D-mannitol [extracellular]
   Genes: KLMA_30010

15228. symport: D-mannitol, H+ [e]<=>[c] (r_1338_6_fwd)
   H+ [extracellular] + D-mannitol [extracellular] → H+ [cytoplasm] + D-mannitol [cytoplasm]
   Genes: KLMA_70003

15229. symport: D-mannitol, H+ [e]<=>[c] (r_1338_16_rvs)
   H+ [cytoplasm] + D-mannitol [cytoplasm] → H+ [extracellular] + D-mannitol [extracellular]
   Genes: KLMA_30728

15230. symport: D-mannitol, H+ [e]<=>[c] (r_1338_7_fwd)
   H+ [extracellular] + D-mannitol [extracellular] → H+ [cytoplasm] + D-mannitol [cytoplasm]
   Genes: KLMA_80273

15231. symport: D-mannitol, H+ [e]<=>[c] (r_1338_17_rvs)
   H+ [cytoplasm] + D-mannitol [cytoplasm] → H+ [extracellular] + D-mannitol [extracellular]
   Genes: KLMA_80005

15232. symport: D-mannitol, H+ [e]<=>[c] (r_1338_8_fwd)
   H+ [extracellular] + D-mannitol [extracellular] → H+ [cytoplasm] + D-mannitol [cytoplasm]
   Genes: KLMA_50360

15233. symport: D-mannitol, H+ [e]<=>[c] (r_1338_18_rvs)
   H+ [cytoplasm] + D-mannitol [cytoplasm] → H+ [extracellular] + D-mannitol [extracellular]
   Genes: KLMA_20638

15234. symport: D-mannitol, H+ [e]<=>[c] (r_1338_9_fwd)
   H+ [extracellular] + D-mannitol [extracellular] → H+ [cytoplasm] + D-mannitol [cytoplasm]
   Genes: KLMA_50361

15235. symport: D-mannitol, H+ [e]<=>[c] (r_1338_19_rvs)
   H+ [cytoplasm] + D-mannitol [cytoplasm] → H+ [extracellular] + D-mannitol [extracellular]
   Genes: KLMA_50363

15236. antiport: D-mannitol vs H+ [e]<=>[c] (r_1436_10_rvs)
   H+ [cytoplasm] + D-mannitol [extracellular] → D-mannitol [cytoplasm] + H+ [extracellular]
   Genes: KLMA_30001

15237. symport: D-mannitol, H+ [e]<=>[c] (r_1338_1_rvs)
   H+ [cytoplasm] + D-mannitol [cytoplasm] → H+ [extracellular] + D-mannitol [extracellular]
   Genes: KLMA_10545

15238. antiport: D-mannitol vs H+ [e]<=>[c] (r_1436_11_rvs)
   H+ [cytoplasm] + D-mannitol [extracellular] → D-mannitol [cytoplasm] + H+ [extracellular]
   Genes: KLMA_50001

15239. symport: D-mannitol, H+ [e]<=>[c] (r_1338_20_rvs)
   H+ [cytoplasm] + D-mannitol [cytoplasm] → H+ [extracellular] + D-mannitol [extracellular]
   Genes: KLMA_50364

15240. antiport: D-mannitol vs H+ [e]<=>[c] (r_1436_12_rvs)
   H+ [cytoplasm] + D-mannitol [extracellular] → D-mannitol [cytoplasm] + H+ [extracellular]
   Genes: KLMA_50327

15241. symport: D-mannitol, H+ [e]<=>[c] (r_1338_21_rvs)
   H+ [cytoplasm] + D-mannitol [cytoplasm] → H+ [extracellular] + D-mannitol [extracellular]
   Genes: KLMA_60507

15242. antiport: D-mannitol vs H+ [e]<=>[c] (r_1436_13_rvs)
   H+ [cytoplasm] + D-mannitol [extracellular] → D-mannitol [cytoplasm] + H+ [extracellular]
   Genes: KLMA_60558

15243. symport: D-mannitol, H+ [e]<=>[c] (r_1338_22_rvs)
   H+ [cytoplasm] + D-mannitol [cytoplasm] → H+ [extracellular] + D-mannitol [extracellular]
   Genes: KLMA_30607

15244. antiport: D-mannitol vs H+ [e]<=>[c] (r_1436_14_rvs)
   H+ [cytoplasm] + D-mannitol [extracellular] → D-mannitol [cytoplasm] + H+ [extracellular]
   Genes: KLMA_70001

15245. symport: D-mannitol, H+ [e]<=>[c] (r_1338_23_rvs)
   H+ [cytoplasm] + D-mannitol [cytoplasm] → H+ [extracellular] + D-mannitol [extracellular]
   Genes: KLMA_60180

15246. antiport: D-mannitol vs H+ [e]<=>[c] (r_1436_15_rvs)
   H+ [cytoplasm] + D-mannitol [extracellular] → D-mannitol [cytoplasm] + H+ [extracellular]
   Genes: KLMA_50233

15247. symport: D-mannitol, H+ [e]<=>[c] (r_1338_24_rvs)
   H+ [cytoplasm] + D-mannitol [cytoplasm] → H+ [extracellular] + D-mannitol [extracellular]
   Genes: KLMA_70145

15248. antiport: D-mannitol vs H+ [e]<=>[c] (r_1436_16_rvs)
   H+ [cytoplasm] + D-mannitol [extracellular] → D-mannitol [cytoplasm] + H+ [extracellular]
   Genes: KLMA_30276

15249. symport: D-mannitol, H+ [e]<=>[c] (r_1338_25_rvs)
   H+ [cytoplasm] + D-mannitol [cytoplasm] → H+ [extracellular] + D-mannitol [extracellular]
   Genes: KLMA_80101

15250. antiport: D-mannitol vs H+ [e]<=>[c] (r_1436_17_rvs)
   H+ [cytoplasm] + D-mannitol [extracellular] → D-mannitol [cytoplasm] + H+ [extracellular]
   Genes: KLMA_40096

15251. symport: D-mannitol, H+ [e]<=>[c] (r_1338_2_rvs)
   H+ [cytoplasm] + D-mannitol [cytoplasm] → H+ [extracellular] + D-mannitol [extracellular]
   Genes: KLMA_10546

15252. antiport: D-mannitol vs H+ [e]<=>[c] (r_1436_18_rvs)
   H+ [cytoplasm] + D-mannitol [extracellular] → D-mannitol [cytoplasm] + H+ [extracellular]
   Genes: KLMA_20544

15253. symport: D-mannitol, H+ [e]<=>[c] (r_1338_3_rvs)
   H+ [cytoplasm] + D-mannitol [cytoplasm] → H+ [extracellular] + D-mannitol [extracellular]
   Genes: KLMA_10547

15254. antiport: D-mannitol vs H+ [e]<=>[c] (r_1436_19_rvs)
   H+ [cytoplasm] + D-mannitol [extracellular] → D-mannitol [cytoplasm] + H+ [extracellular]
   Genes: KLMA_20151

15255. symport: D-mannitol, H+ [e]<=>[c] (r_1338_4_rvs)
   H+ [cytoplasm] + D-mannitol [cytoplasm] → H+ [extracellular] + D-mannitol [extracellular]
   Genes: KLMA_50032

15256. antiport: D-mannitol vs H+ [e]<=>[c] (r_1436_1_rvs)
   H+ [cytoplasm] + D-mannitol [extracellular] → D-mannitol [cytoplasm] + H+ [extracellular]
   Genes: KLMA_80174

15257. symport: D-mannitol, H+ [e]<=>[c] (r_1338_5_rvs)
   H+ [cytoplasm] + D-mannitol [cytoplasm] → H+ [extracellular] + D-mannitol [extracellular]
   Genes: KLMA_80389

15258. antiport: D-mannitol vs H+ [e]<=>[c] (r_1436_20_rvs)
   H+ [cytoplasm] + D-mannitol [extracellular] → D-mannitol [cytoplasm] + H+ [extracellular]
   Genes: KLMA_40084

15259. symport: D-mannitol, H+ [e]<=>[c] (r_1338_6_rvs)
   H+ [cytoplasm] + D-mannitol [cytoplasm] → H+ [extracellular] + D-mannitol [extracellular]
   Genes: KLMA_70003

15260. antiport: D-mannitol vs H+ [e]<=>[c] (r_1436_21_rvs)
   H+ [cytoplasm] + D-mannitol [extracellular] → D-mannitol [cytoplasm] + H+ [extracellular]
   Genes: KLMA_50139

15261. symport: D-mannitol, H+ [e]<=>[c] (r_1338_7_rvs)
   H+ [cytoplasm] + D-mannitol [cytoplasm] → H+ [extracellular] + D-mannitol [extracellular]
   Genes: KLMA_80273

15262. antiport: D-mannitol vs H+ [e]<=>[c] (r_1436_2_rvs)
   H+ [cytoplasm] + D-mannitol [extracellular] → D-mannitol [cytoplasm] + H+ [extracellular]
   Genes: KLMA_10519

15263. symport: D-mannitol, H+ [e]<=>[c] (r_1338_8_rvs)
   H+ [cytoplasm] + D-mannitol [cytoplasm] → H+ [extracellular] + D-mannitol [extracellular]
   Genes: KLMA_50360

15264. antiport: D-mannitol vs H+ [e]<=>[c] (r_1436_3_rvs)
   H+ [cytoplasm] + D-mannitol [extracellular] → D-mannitol [cytoplasm] + H+ [extracellular]
   Genes: KLMA_10008

15265. symport: D-mannitol, H+ [e]<=>[c] (r_1338_9_rvs)
   H+ [cytoplasm] + D-mannitol [cytoplasm] → H+ [extracellular] + D-mannitol [extracellular]
   Genes: KLMA_50361

15266. antiport: D-mannitol vs H+ [e]<=>[c] (r_1436_4_rvs)
   H+ [cytoplasm] + D-mannitol [extracellular] → D-mannitol [cytoplasm] + H+ [extracellular]
   Genes: KLMA_10010

15267. antiport: D-mannitol vs H+ [e]<=>[c] (r_1436_10_fwd)
   D-mannitol [cytoplasm] + H+ [extracellular] → H+ [cytoplasm] + D-mannitol [extracellular]
   Genes: KLMA_30001

15268. antiport: D-mannitol vs H+ [e]<=>[c] (r_1436_5_rvs)
   H+ [cytoplasm] + D-mannitol [extracellular] → D-mannitol [cytoplasm] + H+ [extracellular]
   Genes: KLMA_40087

15269. antiport: D-mannitol vs H+ [e]<=>[c] (r_1436_11_fwd)
   D-mannitol [cytoplasm] + H+ [extracellular] → H+ [cytoplasm] + D-mannitol [extracellular]
   Genes: KLMA_50001

15270. antiport: D-mannitol vs H+ [e]<=>[c] (r_1436_6_rvs)
   H+ [cytoplasm] + D-mannitol [extracellular] → D-mannitol [cytoplasm] + H+ [extracellular]
   Genes: KLMA_10789

15271. antiport: D-mannitol vs H+ [e]<=>[c] (r_1436_12_fwd)
   D-mannitol [cytoplasm] + H+ [extracellular] → H+ [cytoplasm] + D-mannitol [extracellular]
   Genes: KLMA_50327

15272. antiport: D-mannitol vs H+ [e]<=>[c] (r_1436_7_rvs)
   H+ [cytoplasm] + D-mannitol [extracellular] → D-mannitol [cytoplasm] + H+ [extracellular]
   Genes: KLMA_40627

15273. antiport: D-mannitol vs H+ [e]<=>[c] (r_1436_13_fwd)
   D-mannitol [cytoplasm] + H+ [extracellular] → H+ [cytoplasm] + D-mannitol [extracellular]
   Genes: KLMA_60558

15274. antiport: D-mannitol vs H+ [e]<=>[c] (r_1436_8_rvs)
   H+ [cytoplasm] + D-mannitol [extracellular] → D-mannitol [cytoplasm] + H+ [extracellular]
   Genes: KLMA_80071

15275. antiport: D-mannitol vs H+ [e]<=>[c] (r_1436_14_fwd)
   D-mannitol [cytoplasm] + H+ [extracellular] → H+ [cytoplasm] + D-mannitol [extracellular]
   Genes: KLMA_70001

15276. antiport: D-mannitol vs H+ [e]<=>[c] (r_1436_9_rvs)
   H+ [cytoplasm] + D-mannitol [extracellular] → D-mannitol [cytoplasm] + H+ [extracellular]
   Genes: KLMA_10009

15277. antiport: D-mannitol vs H+ [e]<=>[c] (r_1436_15_fwd)
   D-mannitol [cytoplasm] + H+ [extracellular] → H+ [cytoplasm] + D-mannitol [extracellular]
   Genes: KLMA_50233

15278. antiport: D-mannitol vs H+ [e]<=>[c] (r_1436_16_fwd)
   D-mannitol [cytoplasm] + H+ [extracellular] → H+ [cytoplasm] + D-mannitol [extracellular]
   Genes: KLMA_30276

15279. antiport: D-mannitol vs H+ [e]<=>[c] (r_1436_17_fwd)
   D-mannitol [cytoplasm] + H+ [extracellular] → H+ [cytoplasm] + D-mannitol [extracellular]
   Genes: KLMA_40096

15280. antiport: D-mannitol vs H+ [e]<=>[c] (r_1436_18_fwd)
   D-mannitol [cytoplasm] + H+ [extracellular] → H+ [cytoplasm] + D-mannitol [extracellular]
   Genes: KLMA_20544

15281. antiport: D-mannitol vs H+ [e]<=>[c] (r_1436_19_fwd)
   D-mannitol [cytoplasm] + H+ [extracellular] → H+ [cytoplasm] + D-mannitol [extracellular]
   Genes: KLMA_20151

15282. antiport: D-mannitol vs H+ [e]<=>[c] (r_1436_1_fwd)
   D-mannitol [cytoplasm] + H+ [extracellular] → H+ [cytoplasm] + D-mannitol [extracellular]
   Genes: KLMA_80174

15283. antiport: D-mannitol vs H+ [e]<=>[c] (r_1436_20_fwd)
   D-mannitol [cytoplasm] + H+ [extracellular] → H+ [cytoplasm] + D-mannitol [extracellular]
   Genes: KLMA_40084

15284. antiport: D-mannitol vs H+ [e]<=>[c] (r_1436_21_fwd)
   D-mannitol [cytoplasm] + H+ [extracellular] → H+ [cytoplasm] + D-mannitol [extracellular]
   Genes: KLMA_50139

15285. antiport: D-mannitol vs H+ [e]<=>[c] (r_1436_2_fwd)
   D-mannitol [cytoplasm] + H+ [extracellular] → H+ [cytoplasm] + D-mannitol [extracellular]
   Genes: KLMA_10519

15286. antiport: D-mannitol vs H+ [e]<=>[c] (r_1436_3_fwd)
   D-mannitol [cytoplasm] + H+ [extracellular] → H+ [cytoplasm] + D-mannitol [extracellular]
   Genes: KLMA_10008

15287. antiport: D-mannitol vs H+ [e]<=>[c] (r_1436_4_fwd)
   D-mannitol [cytoplasm] + H+ [extracellular] → H+ [cytoplasm] + D-mannitol [extracellular]
   Genes: KLMA_10010

15288. antiport: D-mannitol vs H+ [e]<=>[c] (r_1436_5_fwd)
   D-mannitol [cytoplasm] + H+ [extracellular] → H+ [cytoplasm] + D-mannitol [extracellular]
   Genes: KLMA_40087

15289. antiport: D-mannitol vs H+ [e]<=>[c] (r_1436_6_fwd)
   D-mannitol [cytoplasm] + H+ [extracellular] → H+ [cytoplasm] + D-mannitol [extracellular]
   Genes: KLMA_10789

15290. antiport: D-mannitol vs H+ [e]<=>[c] (r_1436_7_fwd)
   D-mannitol [cytoplasm] + H+ [extracellular] → H+ [cytoplasm] + D-mannitol [extracellular]
   Genes: KLMA_40627

15291. antiport: D-mannitol vs H+ [e]<=>[c] (r_1436_8_fwd)
   D-mannitol [cytoplasm] + H+ [extracellular] → H+ [cytoplasm] + D-mannitol [extracellular]
   Genes: KLMA_80071

15292. antiport: D-mannitol vs H+ [e]<=>[c] (r_1436_9_fwd)
   D-mannitol [cytoplasm] + H+ [extracellular] → H+ [cytoplasm] + D-mannitol [extracellular]
   Genes: KLMA_10009

15293. active diffusion: decanoate [c]=>[e] (r_1227_1)
   ATP [cytoplasm] + H2O [cytoplasm] + decanoate [cytoplasm] → H+ [cytoplasm] + ADP [cytoplasm] + phosphate [cytoplasm] + decanoate [extracellular]
   Genes: KLMA_80322

15294. active diffusion: decanoate [e]=>[c] (r_1229_1)
   H2O [extracellular] + decanoate [extracellular] + ATP [extracellular] → decanoate [cytoplasm] + H+ [extracellular] + phosphate [extracellular] + ADP [extracellular]
   Genes: KLMA_80322

15295. active diffusion: decanoate [c]=>[e] (r_1227_10)
   ATP [cytoplasm] + H2O [cytoplasm] + decanoate [cytoplasm] → H+ [cytoplasm] + ADP [cytoplasm] + phosphate [cytoplasm] + decanoate [extracellular]
   Genes: KLMA_10811

15296. active diffusion: decanoate [e]=>[c] (r_1229_10)
   H2O [extracellular] + decanoate [extracellular] + ATP [extracellular] → decanoate [cytoplasm] + H+ [extracellular] + phosphate [extracellular] + ADP [extracellular]
   Genes: KLMA_10811

15297. active diffusion: decanoate [c]=>[e] (r_1227_11)
   ATP [cytoplasm] + H2O [cytoplasm] + decanoate [cytoplasm] → H+ [cytoplasm] + ADP [cytoplasm] + phosphate [cytoplasm] + decanoate [extracellular]
   Genes: KLMA_20093

15298. active diffusion: decanoate [e]=>[c] (r_1229_11)
   H2O [extracellular] + decanoate [extracellular] + ATP [extracellular] → decanoate [cytoplasm] + H+ [extracellular] + phosphate [extracellular] + ADP [extracellular]
   Genes: KLMA_20093

15299. active diffusion: decanoate [c]=>[e] (r_1227_12)
   ATP [cytoplasm] + H2O [cytoplasm] + decanoate [cytoplasm] → H+ [cytoplasm] + ADP [cytoplasm] + phosphate [cytoplasm] + decanoate [extracellular]
   Genes: KLMA_50087

15300. active diffusion: decanoate [e]=>[c] (r_1229_12)
   H2O [extracellular] + decanoate [extracellular] + ATP [extracellular] → decanoate [cytoplasm] + H+ [extracellular] + phosphate [extracellular] + ADP [extracellular]
   Genes: KLMA_50087

15301. active diffusion: decanoate [c]=>[e] (r_1227_13)
   ATP [cytoplasm] + H2O [cytoplasm] + decanoate [cytoplasm] → H+ [cytoplasm] + ADP [cytoplasm] + phosphate [cytoplasm] + decanoate [extracellular]
   Genes: KLMA_10353

15302. active diffusion: decanoate [e]=>[c] (r_1229_13)
   H2O [extracellular] + decanoate [extracellular] + ATP [extracellular] → decanoate [cytoplasm] + H+ [extracellular] + phosphate [extracellular] + ADP [extracellular]
   Genes: KLMA_10353

15303. active diffusion: decanoate [c]=>[e] (r_1227_14)
   ATP [cytoplasm] + H2O [cytoplasm] + decanoate [cytoplasm] → H+ [cytoplasm] + ADP [cytoplasm] + phosphate [cytoplasm] + decanoate [extracellular]
   Genes: KLMA_60294

15304. active diffusion: decanoate [e]=>[c] (r_1229_14)
   H2O [extracellular] + decanoate [extracellular] + ATP [extracellular] → decanoate [cytoplasm] + H+ [extracellular] + phosphate [extracellular] + ADP [extracellular]
   Genes: KLMA_60294

15305. active diffusion: decanoate [c]=>[e] (r_1227_15)
   ATP [cytoplasm] + H2O [cytoplasm] + decanoate [cytoplasm] → H+ [cytoplasm] + ADP [cytoplasm] + phosphate [cytoplasm] + decanoate [extracellular]
   Genes: KLMA_50195

15306. active diffusion: decanoate [e]=>[c] (r_1229_15)
   H2O [extracellular] + decanoate [extracellular] + ATP [extracellular] → decanoate [cytoplasm] + H+ [extracellular] + phosphate [extracellular] + ADP [extracellular]
   Genes: KLMA_50195

15307. active diffusion: decanoate [c]=>[e] (r_1227_16)
   ATP [cytoplasm] + H2O [cytoplasm] + decanoate [cytoplasm] → H+ [cytoplasm] + ADP [cytoplasm] + phosphate [cytoplasm] + decanoate [extracellular]
   Genes: KLMA_20731

15308. active diffusion: decanoate [e]=>[c] (r_1229_16)
   H2O [extracellular] + decanoate [extracellular] + ATP [extracellular] → decanoate [cytoplasm] + H+ [extracellular] + phosphate [extracellular] + ADP [extracellular]
   Genes: KLMA_20731

15309. active diffusion: decanoate [c]=>[e] (r_1227_17)
   ATP [cytoplasm] + H2O [cytoplasm] + decanoate [cytoplasm] → H+ [cytoplasm] + ADP [cytoplasm] + phosphate [cytoplasm] + decanoate [extracellular]
   Genes: KLMA_70202

15310. active diffusion: decanoate [e]=>[c] (r_1229_17)
   H2O [extracellular] + decanoate [extracellular] + ATP [extracellular] → decanoate [cytoplasm] + H+ [extracellular] + phosphate [extracellular] + ADP [extracellular]
   Genes: KLMA_70202

15311. active diffusion: decanoate [c]=>[e] (r_1227_18)
   ATP [cytoplasm] + H2O [cytoplasm] + decanoate [cytoplasm] → H+ [cytoplasm] + ADP [cytoplasm] + phosphate [cytoplasm] + decanoate [extracellular]
   Genes: KLMA_40309

15312. active diffusion: decanoate [e]=>[c] (r_1229_18)
   H2O [extracellular] + decanoate [extracellular] + ATP [extracellular] → decanoate [cytoplasm] + H+ [extracellular] + phosphate [extracellular] + ADP [extracellular]
   Genes: KLMA_40309

15313. active diffusion: decanoate [c]=>[e] (r_1227_19)
   ATP [cytoplasm] + H2O [cytoplasm] + decanoate [cytoplasm] → H+ [cytoplasm] + ADP [cytoplasm] + phosphate [cytoplasm] + decanoate [extracellular]
   Genes: KLMA_40459

15314. active diffusion: decanoate [e]=>[c] (r_1229_19)
   H2O [extracellular] + decanoate [extracellular] + ATP [extracellular] → decanoate [cytoplasm] + H+ [extracellular] + phosphate [extracellular] + ADP [extracellular]
   Genes: KLMA_40459

15315. active diffusion: decanoate [c]=>[e] (r_1227_2)
   ATP [cytoplasm] + H2O [cytoplasm] + decanoate [cytoplasm] → H+ [cytoplasm] + ADP [cytoplasm] + phosphate [cytoplasm] + decanoate [extracellular]
   Genes: KLMA_30456

15316. active diffusion: decanoate [e]=>[c] (r_1229_2)
   H2O [extracellular] + decanoate [extracellular] + ATP [extracellular] → decanoate [cytoplasm] + H+ [extracellular] + phosphate [extracellular] + ADP [extracellular]
   Genes: KLMA_30456

15317. active diffusion: decanoate [c]=>[e] (r_1227_3)
   ATP [cytoplasm] + H2O [cytoplasm] + decanoate [cytoplasm] → H+ [cytoplasm] + ADP [cytoplasm] + phosphate [cytoplasm] + decanoate [extracellular]
   Genes: KLMA_40511

15318. active diffusion: decanoate [e]=>[c] (r_1229_3)
   H2O [extracellular] + decanoate [extracellular] + ATP [extracellular] → decanoate [cytoplasm] + H+ [extracellular] + phosphate [extracellular] + ADP [extracellular]
   Genes: KLMA_40511

15319. active diffusion: decanoate [c]=>[e] (r_1227_4)
   ATP [cytoplasm] + H2O [cytoplasm] + decanoate [cytoplasm] → H+ [cytoplasm] + ADP [cytoplasm] + phosphate [cytoplasm] + decanoate [extracellular]
   Genes: KLMA_60198

15320. active diffusion: decanoate [e]=>[c] (r_1229_4)
   H2O [extracellular] + decanoate [extracellular] + ATP [extracellular] → decanoate [cytoplasm] + H+ [extracellular] + phosphate [extracellular] + ADP [extracellular]
   Genes: KLMA_60198

15321. active diffusion: decanoate [c]=>[e] (r_1227_5)
   ATP [cytoplasm] + H2O [cytoplasm] + decanoate [cytoplasm] → H+ [cytoplasm] + ADP [cytoplasm] + phosphate [cytoplasm] + decanoate [extracellular]
   Genes: KLMA_70295

15322. active diffusion: decanoate [e]=>[c] (r_1229_5)
   H2O [extracellular] + decanoate [extracellular] + ATP [extracellular] → decanoate [cytoplasm] + H+ [extracellular] + phosphate [extracellular] + ADP [extracellular]
   Genes: KLMA_70295

15323. active diffusion: decanoate [c]=>[e] (r_1227_6)
   ATP [cytoplasm] + H2O [cytoplasm] + decanoate [cytoplasm] → H+ [cytoplasm] + ADP [cytoplasm] + phosphate [cytoplasm] + decanoate [extracellular]
   Genes: KLMA_20626

15324. active diffusion: decanoate [e]=>[c] (r_1229_6)
   H2O [extracellular] + decanoate [extracellular] + ATP [extracellular] → decanoate [cytoplasm] + H+ [extracellular] + phosphate [extracellular] + ADP [extracellular]
   Genes: KLMA_20626

15325. active diffusion: decanoate [c]=>[e] (r_1227_7)
   ATP [cytoplasm] + H2O [cytoplasm] + decanoate [cytoplasm] → H+ [cytoplasm] + ADP [cytoplasm] + phosphate [cytoplasm] + decanoate [extracellular]
   Genes: KLMA_80337

15326. active diffusion: decanoate [e]=>[c] (r_1229_7)
   H2O [extracellular] + decanoate [extracellular] + ATP [extracellular] → decanoate [cytoplasm] + H+ [extracellular] + phosphate [extracellular] + ADP [extracellular]
   Genes: KLMA_80337

15327. active diffusion: decanoate [c]=>[e] (r_1227_8)
   ATP [cytoplasm] + H2O [cytoplasm] + decanoate [cytoplasm] → H+ [cytoplasm] + ADP [cytoplasm] + phosphate [cytoplasm] + decanoate [extracellular]
   Genes: KLMA_50550

15328. active diffusion: decanoate [e]=>[c] (r_1229_8)
   H2O [extracellular] + decanoate [extracellular] + ATP [extracellular] → decanoate [cytoplasm] + H+ [extracellular] + phosphate [extracellular] + ADP [extracellular]
   Genes: KLMA_50550

15329. active diffusion: decanoate [c]=>[e] (r_1227_9)
   ATP [cytoplasm] + H2O [cytoplasm] + decanoate [cytoplasm] → H+ [cytoplasm] + ADP [cytoplasm] + phosphate [cytoplasm] + decanoate [extracellular]
   Genes: KLMA_20424

15330. active diffusion: decanoate [e]=>[c] (r_1229_9)
   H2O [extracellular] + decanoate [extracellular] + ATP [extracellular] → decanoate [cytoplasm] + H+ [extracellular] + phosphate [extracellular] + ADP [extracellular]
   Genes: KLMA_20424

15331. active diffusion: decanoate [c]=>[m] (r_1228_1)
   H2O [mitochondrion] + ATP [mitochondrion] + decanoate [cytoplasm] → H+ [mitochondrion] + ADP [mitochondrion] + phosphate [mitochondrion] + decanoate [mitochondrion]
   Genes: KLMA_10257

15332. active diffusion: decanoate [m]=>[c] (r_1231_1)
   H2O [mitochondrion] + ATP [mitochondrion] + decanoate [mitochondrion] → H+ [mitochondrion] + ADP [mitochondrion] + phosphate [mitochondrion] + decanoate [cytoplasm]
   Genes: KLMA_80322

15333. active diffusion: decanoate [c]=>[m] (r_1228_2)
   H2O [mitochondrion] + ATP [mitochondrion] + decanoate [cytoplasm] → H+ [mitochondrion] + ADP [mitochondrion] + phosphate [mitochondrion] + decanoate [mitochondrion]
   Genes: KLMA_70251

15334. active diffusion: decanoate [m]=>[c] (r_1231_10)
   H2O [mitochondrion] + ATP [mitochondrion] + decanoate [mitochondrion] → H+ [mitochondrion] + ADP [mitochondrion] + phosphate [mitochondrion] + decanoate [cytoplasm]
   Genes: KLMA_10811

15335. active diffusion: decanoate [c]=>[m] (r_1228_3)
   H2O [mitochondrion] + ATP [mitochondrion] + decanoate [cytoplasm] → H+ [mitochondrion] + ADP [mitochondrion] + phosphate [mitochondrion] + decanoate [mitochondrion]
   Genes: KLMA_40573

15336. active diffusion: decanoate [m]=>[c] (r_1231_11)
   H2O [mitochondrion] + ATP [mitochondrion] + decanoate [mitochondrion] → H+ [mitochondrion] + ADP [mitochondrion] + phosphate [mitochondrion] + decanoate [cytoplasm]
   Genes: KLMA_20093

15337. diffusion: decanoate [c]=>[e] (r_1591_1_fwd)
   decanoate [cytoplasm] → decanoate [extracellular]
   Genes: KLMA_50482

15338. active diffusion: decanoate [e]=>[c] (r_1230_1)
   ATP [cytoplasm] + H2O [cytoplasm] + decanoate [extracellular] → H+ [cytoplasm] + ADP [cytoplasm] + phosphate [cytoplasm] + decanoate [cytoplasm]
   Genes: KLMA_10257

15339. diffusion: decanoate [c]=>[e] (r_1591_2_fwd)
   decanoate [cytoplasm] → decanoate [extracellular]
   Genes: KLMA_40569

15340. active diffusion: decanoate [e]=>[c] (r_1230_2)
   ATP [cytoplasm] + H2O [cytoplasm] + decanoate [extracellular] → H+ [cytoplasm] + ADP [cytoplasm] + phosphate [cytoplasm] + decanoate [cytoplasm]
   Genes: KLMA_70251

15341. diffusion: decanoate [c]=>[e] (r_1591_3_fwd)
   decanoate [cytoplasm] → decanoate [extracellular]
   Genes: KLMA_30224

15342. active diffusion: decanoate [e]=>[c] (r_1230_3)
   ATP [cytoplasm] + H2O [cytoplasm] + decanoate [extracellular] → H+ [cytoplasm] + ADP [cytoplasm] + phosphate [cytoplasm] + decanoate [cytoplasm]
   Genes: KLMA_40573

15343. diffusion: decanoate [c]=>[e] (r_1591_4_fwd)
   decanoate [cytoplasm] → decanoate [extracellular]
   Genes: KLMA_50469

15344. diffusion: decanoate [c]=>[e] (r_1591_1_rvs)
   decanoate [extracellular] → decanoate [cytoplasm]
   Genes: KLMA_50482

15345. diffusion: decanoate [c]=>[e] (r_1592)
   decanoate [cytoplasm] → decanoate [extracellular]
   Genes: KLMA_20433

15346. diffusion: decanoate [c]=>[e] (r_1591_2_rvs)
   decanoate [extracellular] → decanoate [cytoplasm]
   Genes: KLMA_40569

15347. diffusion: decanoate [c]=>[m] (r_1593)
   decanoate [cytoplasm] → decanoate [mitochondrion]
   Genes: KLMA_60104

15348. active diffusion: decanoate [m]=>[c] (r_1231_12)
   H2O [mitochondrion] + ATP [mitochondrion] + decanoate [mitochondrion] → H+ [mitochondrion] + ADP [mitochondrion] + phosphate [mitochondrion] + decanoate [cytoplasm]
   Genes: KLMA_50087

15349. diffusion: decanoate [m]<=>[c] (r_1594_rvs)
   decanoate [cytoplasm] → decanoate [mitochondrion]
   Genes: KLMA_50482

15350. active diffusion: decanoate [m]=>[c] (r_1231_13)
   H2O [mitochondrion] + ATP [mitochondrion] + decanoate [mitochondrion] → H+ [mitochondrion] + ADP [mitochondrion] + phosphate [mitochondrion] + decanoate [cytoplasm]
   Genes: KLMA_10353

15351. active diffusion: decanoate [m]=>[c] (r_1231_14)
   H2O [mitochondrion] + ATP [mitochondrion] + decanoate [mitochondrion] → H+ [mitochondrion] + ADP [mitochondrion] + phosphate [mitochondrion] + decanoate [cytoplasm]
   Genes: KLMA_60294

15352. active diffusion: decanoate [m]=>[c] (r_1231_15)
   H2O [mitochondrion] + ATP [mitochondrion] + decanoate [mitochondrion] → H+ [mitochondrion] + ADP [mitochondrion] + phosphate [mitochondrion] + decanoate [cytoplasm]
   Genes: KLMA_50195

15353. active diffusion: decanoate [m]=>[c] (r_1231_16)
   H2O [mitochondrion] + ATP [mitochondrion] + decanoate [mitochondrion] → H+ [mitochondrion] + ADP [mitochondrion] + phosphate [mitochondrion] + decanoate [cytoplasm]
   Genes: KLMA_20731

15354. active diffusion: decanoate [m]=>[c] (r_1231_17)
   H2O [mitochondrion] + ATP [mitochondrion] + decanoate [mitochondrion] → H+ [mitochondrion] + ADP [mitochondrion] + phosphate [mitochondrion] + decanoate [cytoplasm]
   Genes: KLMA_70202

15355. active diffusion: decanoate [m]=>[c] (r_1231_18)
   H2O [mitochondrion] + ATP [mitochondrion] + decanoate [mitochondrion] → H+ [mitochondrion] + ADP [mitochondrion] + phosphate [mitochondrion] + decanoate [cytoplasm]
   Genes: KLMA_40309

15356. active diffusion: decanoate [m]=>[c] (r_1231_19)
   H2O [mitochondrion] + ATP [mitochondrion] + decanoate [mitochondrion] → H+ [mitochondrion] + ADP [mitochondrion] + phosphate [mitochondrion] + decanoate [cytoplasm]
   Genes: KLMA_40459

15357. active diffusion: decanoate [m]=>[c] (r_1231_2)
   H2O [mitochondrion] + ATP [mitochondrion] + decanoate [mitochondrion] → H+ [mitochondrion] + ADP [mitochondrion] + phosphate [mitochondrion] + decanoate [cytoplasm]
   Genes: KLMA_30456

15358. active diffusion: decanoate [m]=>[c] (r_1231_3)
   H2O [mitochondrion] + ATP [mitochondrion] + decanoate [mitochondrion] → H+ [mitochondrion] + ADP [mitochondrion] + phosphate [mitochondrion] + decanoate [cytoplasm]
   Genes: KLMA_40511

15359. active diffusion: decanoate [m]=>[c] (r_1231_4)
   H2O [mitochondrion] + ATP [mitochondrion] + decanoate [mitochondrion] → H+ [mitochondrion] + ADP [mitochondrion] + phosphate [mitochondrion] + decanoate [cytoplasm]
   Genes: KLMA_60198

15360. active diffusion: decanoate [m]=>[c] (r_1231_5)
   H2O [mitochondrion] + ATP [mitochondrion] + decanoate [mitochondrion] → H+ [mitochondrion] + ADP [mitochondrion] + phosphate [mitochondrion] + decanoate [cytoplasm]
   Genes: KLMA_70295

15361. active diffusion: decanoate [m]=>[c] (r_1231_6)
   H2O [mitochondrion] + ATP [mitochondrion] + decanoate [mitochondrion] → H+ [mitochondrion] + ADP [mitochondrion] + phosphate [mitochondrion] + decanoate [cytoplasm]
   Genes: KLMA_20626

15362. active diffusion: decanoate [m]=>[c] (r_1231_7)
   H2O [mitochondrion] + ATP [mitochondrion] + decanoate [mitochondrion] → H+ [mitochondrion] + ADP [mitochondrion] + phosphate [mitochondrion] + decanoate [cytoplasm]
   Genes: KLMA_80337

15363. active diffusion: decanoate [m]=>[c] (r_1231_8)
   H2O [mitochondrion] + ATP [mitochondrion] + decanoate [mitochondrion] → H+ [mitochondrion] + ADP [mitochondrion] + phosphate [mitochondrion] + decanoate [cytoplasm]
   Genes: KLMA_50550

15364. active diffusion: decanoate [m]=>[c] (r_1231_9)
   H2O [mitochondrion] + ATP [mitochondrion] + decanoate [mitochondrion] → H+ [mitochondrion] + ADP [mitochondrion] + phosphate [mitochondrion] + decanoate [cytoplasm]
   Genes: KLMA_20424

15365. diffusion: decanoate [m]<=>[c] (r_1594_fwd)
   decanoate [mitochondrion] → decanoate [cytoplasm]
   Genes: KLMA_50482

15366. diffusion: decanoate [m]=>[c] (r_1595)
   decanoate [mitochondrion] → decanoate [cytoplasm]
   Genes: KLMA_20433

15367. diffusion: decanoate [c]=>[e] (r_1591_3_rvs)
   decanoate [extracellular] → decanoate [cytoplasm]
   Genes: KLMA_30224

15368. diffusion: decanoate [c]=>[e] (r_1591_4_rvs)
   decanoate [extracellular] → decanoate [cytoplasm]
   Genes: KLMA_50469

15369. active diffusion: episterol [c]=>[e] (r_1232_1)
   ATP [cytoplasm] + H2O [cytoplasm] + episterol [cytoplasm] → H+ [cytoplasm] + ADP [cytoplasm] + phosphate [cytoplasm] + episterol [extracellular]
   Genes: KLMA_20644

15370. active diffusion: episterol [e]=>[c] (r_1233_1)
   ATP [cytoplasm] + H2O [cytoplasm] + episterol [extracellular] → H+ [cytoplasm] + ADP [cytoplasm] + phosphate [cytoplasm] + episterol [cytoplasm]
   Genes: KLMA_10655

15371. active diffusion: episterol [c]=>[e] (r_1232_2)
   ATP [cytoplasm] + H2O [cytoplasm] + episterol [cytoplasm] → H+ [cytoplasm] + ADP [cytoplasm] + phosphate [cytoplasm] + episterol [extracellular]
   Genes: KLMA_50118

15372. active diffusion: episterol [e]=>[c] (r_1233_2)
   ATP [cytoplasm] + H2O [cytoplasm] + episterol [extracellular] → H+ [cytoplasm] + ADP [cytoplasm] + phosphate [cytoplasm] + episterol [cytoplasm]
   Genes: KLMA_40244

15373. active diffusion: episterol [c]=>[e] (r_1232_3)
   ATP [cytoplasm] + H2O [cytoplasm] + episterol [cytoplasm] → H+ [cytoplasm] + ADP [cytoplasm] + phosphate [cytoplasm] + episterol [extracellular]
   Genes: KLMA_70191

15374. active diffusion: episterol [e]=>[c] (r_1233_3)
   ATP [cytoplasm] + H2O [cytoplasm] + episterol [extracellular] → H+ [cytoplasm] + ADP [cytoplasm] + phosphate [cytoplasm] + episterol [cytoplasm]
   Genes: KLMA_40245